1,3-propanediol biosynthesis (engineered) in an organism or community that the file does not name
Subsystem of B_wexlerae (DriesClose/Validation-PaRMMoSaHN), a genome-scale metabolic model of an organism or community that the file does not name. It holds 28 reactions and 7 genes.

- D-Glucose + ATP → H+ + ADP + D-glucose-6-phosphate in the cytosol. ATP:D-glucose 6-phosphotransferase (EC 2.7.1.1, 2.7.1.2), encoded by KMAKEL_04470.
- D-glucose-6-phosphate ⇌ D-fructose-6-phosphate in the cytosol. D-glucose-6-phosphate aldose-ketose-isomerase (EC 5.3.1.9), encoded by KMAKEL_10555.
- ATP + D-fructose-6-phosphate → H+ + ADP + D-fructose-1,6-bisphosphate in the cytosol. ATP:D-fructose-6-phosphate 1-phosphotransferase (EC 2.7.1.11), encoded by KMAKEL_06365 or KMAKEL_07600.
- D-fructose-1,6-bisphosphate ⇌ Glycerone-phosphate + Glyceraldehyde3-phosphate in the cytosol. D-fructose-1,6-bisphosphate D-glyceraldehyde-3-phosphate-lyase (glycerone-phosphate-forming) (EC 4.1.2.13, 4.1.2.7), encoded by KMAKEL_03410.
- H+ + NADH + Glycerone-phosphate → NAD + Glycerol-3-phosphate in the cytosol. sn-Glycerol-3-phosphate:NAD+ 2-oxidoreductase (EC 1.1.1.8), encoded by KMAKEL_16285.
- Sedoheptulose 1,7-bisphosphate ⇌ Glycerone-phosphate + D-Erythrose4-phosphate in the cytosol. Sedoheptulose 1,7-bisphosphate D-glyceraldehyde-3-phosphate-lyase (EC 4.1.2.13, 4.1.2.7), encoded by KMAKEL_03410.
- D-fructose-1-phosphate ⇌ Glycerone-phosphate + D-Glyceraldehyde in the cytosol. D-Fructose 1-phosphate D-glyceraldehyde-3-phosphate-lyase (EC 4.1.2.13, 4.1.2.7), encoded by KMAKEL_03410.
- 1,6-di-O-phosphonato-beta-D-fructofuranose ⇌ Glycerone-phosphate + Glyceraldehyde3-phosphate in the cytosol. beta-D-fructose-1,6-bisphosphate D-glyceraldehyde-3-phosphate-lyase (glycerone-phosphate-forming) (EC 4.1.2.13, 4.1.2.7), encoded by KMAKEL_03410.
- CTP + D-fructose-6-phosphate → H+ + CDP + D-fructose-1,6-bisphosphate in the cytosol. CTP:D-fructose-6-phosphate 1-phosphotransferase (EC 2.7.1.11), encoded by KMAKEL_06365 or KMAKEL_07600.
- UTP + D-fructose-6-phosphate → H+ + UDP + D-fructose-1,6-bisphosphate in the cytosol. UTP:D-fructose-6-phosphate 1-phosphotransferase (EC 2.7.1.11), encoded by KMAKEL_06365 or KMAKEL_07600.
- ITP + D-fructose-6-phosphate → H+ + IDP + D-fructose-1,6-bisphosphate in the cytosol. ITP:D-fructose-6-phosphate 1-phosphotransferase (EC 2.7.1.11), encoded by KMAKEL_06365 or KMAKEL_07600.
- beta-D-Glucose 6-phosphate ⇌ D-fructose-6-phosphate in the cytosol. beta-D-Glucose 6-phosphate ketol-isomerase (EC 5.3.1.9), encoded by KMAKEL_10555.
- D-glucose-6-phosphate ⇌ beta-D-Glucose 6-phosphate in the cytosol. alpha-D-Glucose 6-phosphate ketol-isomerase (EC 5.3.1.9), encoded by KMAKEL_10555.
- beta-D-Glucose + ATP → H+ + ADP + beta-D-Glucose 6-phosphate in the cytosol. ATP:beta-D-glucose 6-phosphotransferase (EC 2.7.1.1, 2.7.1.2), encoded by KMAKEL_04470.
- ATP + Sedoheptulose7-phosphate → H+ + ADP + Sedoheptulose 1,7-bisphosphate in the cytosol. ATP:Sedoheptulose 7-phosphate 1-phosphotransferase (EC 2.7.1.11), encoded by KMAKEL_06365 or KMAKEL_07600.
- CTP + Sedoheptulose7-phosphate → H+ + CDP + Sedoheptulose 1,7-bisphosphate in the cytosol. CTP:Sedoheptulose 7-phosphate 1-phosphotransferase (EC 2.7.1.11), encoded by KMAKEL_06365 or KMAKEL_07600.
- UTP + Sedoheptulose7-phosphate → H+ + UDP + Sedoheptulose 1,7-bisphosphate in the cytosol. UTP:Sedoheptulose 7-phosphate 1-phosphotransferase (EC 2.7.1.11), encoded by KMAKEL_06365 or KMAKEL_07600.
- ITP + Sedoheptulose7-phosphate → H+ + IDP + Sedoheptulose 1,7-bisphosphate in the cytosol. ITP:Sedoheptulose 7-phosphate 1-phosphotransferase (EC 2.7.1.11), encoded by KMAKEL_06365 or KMAKEL_07600.
- ATP + D-Tagatose 6-phosphate → H+ + ADP + D-Tagatose 1,6-biphosphate in the cytosol. ATP:D-tagatose-6-phosphate 1-phosphotransferase (EC 2.7.1.11), encoded by KMAKEL_06365 or KMAKEL_07600 or KMAKEL_17860.
- CTP + D-Tagatose 6-phosphate → H+ + CDP + D-Tagatose 1,6-biphosphate in the cytosol. CTP:D-Tagatose 6-phosphate 1-phosphotransferase (EC 2.7.1.11), encoded by KMAKEL_06365 or KMAKEL_07600.
- UTP + D-Tagatose 6-phosphate → H+ + UDP + D-Tagatose 1,6-biphosphate in the cytosol. UTP:D-Tagatose 6-phosphate 1-phosphotransferase (EC 2.7.1.11), encoded by KMAKEL_06365 or KMAKEL_07600.
- ITP + D-Tagatose 6-phosphate → H+ + IDP + D-Tagatose 1,6-biphosphate in the cytosol. ITP:D-Tagatose 6-phosphate 1-phosphotransferase (EC 2.7.1.11), encoded by KMAKEL_06365 or KMAKEL_07600.
- ATP + ALPHA-D-GLUCOSE → H+ + ADP + 6-O-phosphonato-alpha-D-glucopyranose in the cytosol. ATP:alpha-D-glucose 6-phosphotransferase (EC 2.7.1.1, 2.7.1.2), encoded by KMAKEL_04470.
- 6-O-phosphonato-alpha-D-glucopyranose ⇌ 6-O-phosphonato-beta-D-fructofuranose in the cytosol. alpha-D-Glucose 6-phosphate ketol-isomerase (EC 5.3.1.9), encoded by KMAKEL_10555.
- CTP + 6-O-phosphonato-beta-D-fructofuranose → H+ + CDP + 1,6-di-O-phosphonato-beta-D-fructofuranose in the cytosol. CTP:D-fructose-6-phosphate 1-phosphotransferase (EC 2.7.1.11), encoded by KMAKEL_06365 or KMAKEL_07600.
- UTP + 6-O-phosphonato-beta-D-fructofuranose → H+ + UDP + 1,6-di-O-phosphonato-beta-D-fructofuranose in the cytosol. UTP:D-fructose-6-phosphate 1-phosphotransferase (EC 2.7.1.11), encoded by KMAKEL_06365 or KMAKEL_07600.
- ITP + 6-O-phosphonato-beta-D-fructofuranose → H+ + IDP + 1,6-di-O-phosphonato-beta-D-fructofuranose in the cytosol. ITP:D-fructose-6-phosphate 1-phosphotransferase (EC 2.7.1.11), encoded by KMAKEL_06365 or KMAKEL_07600.
- ATP + 6-O-phosphonato-beta-D-fructofuranose → H+ + ADP + 1,6-di-O-phosphonato-beta-D-fructofuranose in the cytosol. ATP:D-fructose-6-phosphate 1-phosphotransferase (EC 2.7.1.11), encoded by KMAKEL_06365 or KMAKEL_07600.

Genes: KMAKEL_04470, KMAKEL_06365, KMAKEL_07600, KMAKEL_10555, KMAKEL_16285, KMAKEL_03410, KMAKEL_17860